2702.475 (emmamglass/bacterialvaginosis_interactions): Transport
Organism: Gardnerella vaginalis
62 reactions.
The model file names no subsystems; reactions are grouped by the subsystem or pathway that their identifiers have in BiGG, VMH, KEGG or MetaCyc, so a group may be only a fragment of its pathway.

- Sulfite [extracellular] + 3 methymenaquinol 7 [extracellular] <-> 3 methylmenaquinone 7 [cytosol] + 3 H2O [cytosol] + H2S [cytosol]. Sulfite Reductase (methylmenaquinone), no gene assigned.
- Tetrathionate [extracellular] + methymenaquinol 7 [extracellular] <-> 2 H2S2O3 [cytosol] + methylmenaquinone 7 [cytosol]. Tetrathionate Reductase, no gene assigned.
- Trithionate [extracellular] + Ubiquinol-8 [extracellular] <-> Ubiquinone-8 [cytosol] + Sulfite [cytosol] + H2S2O3 [cytosol]. Trithionate Reductase, no gene assigned.
- H+ [extracellular] + Sulfite [extracellular] <-> H+ [cytosol] + Sulfite [cytosol]. sulfate transport exchange via proton symport, no gene assigned.
- 2 fe3 [extracellular] + methymenaquinol 7 [extracellular] <-> 2 H+ [cytosol] + 2 Fe2+ [cytosol] + methylmenaquinone 7 [cytosol]. Fe (III) Reductase (methylmenaquinone 7: 2H per 2 e-), no gene assigned.
- methymenaquinol 7 [extracellular] + 2 Co3+ [extracellular] <-> 2 H+ [cytosol] + 2 Co2+ [cytosol] + methylmenaquinone 7 [cytosol]. Co(III) Reductase: S. oneidensis, no gene assigned.
- Co2+ [extracellular] <-> Co2+ [cytosol]. cobalt (Co+2) transport via diffusion (extracellular to periplasm), no gene assigned.
- hexadecanoyl-acp [extracellular] <-> hexadecanoyl-acp [cytosol]. Acyl-[acyl-carrier-protein] transporter, no gene assigned.
- Farnesyldiphosphate [extracellular] <-> Farnesyldiphosphate [cytosol]. farnesyl diphosphate transport (mitochondrial), no gene assigned.
- Farnesylfarnesylgeraniol [extracellular] <-> Farnesylfarnesylgeraniol [cytosol]. all-trans-Octaprenyl diphosphate, no gene assigned.
- Acetyl-ACP [extracellular] <-> Acetyl-ACP [cytosol]. Acyl-[acyl-carrier-protein] transporter, mitochondrial, no gene assigned.
- L-Prolinylglycine [extracellular] <-> L-Prolinylglycine [cytosol]. L-Prolinylglycine transport via diffusion (extracellular to periplasm), no gene assigned.
- 3MOP [extracellular] <-> 3MOP [cytosol]. 3Mop Reversible Trasport, no gene assigned.
- dAMP [extracellular] <-> dAMP [cytosol]. dAMP transport via diffusion (extracellular to periplasm), no gene assigned.
- Tetradecenoyl-CoA [extracellular] + H2O [extracellular] + ATP [cytosol] <-> ADP [cytosol] + Phosphate [cytosol] + H+ [cytosol] + Tetradecenoyl-CoA [cytosol]. fatty acid peroxisomal transport via ABC system, no gene assigned.
- H+ [extracellular] + Celloheptaose [extracellular] <-> H+ [cytosol] + Celloheptaose [cytosol]. Trans-Rxnavi-26524.Ce.Brachyexp.Cpd0-1133_Cpd0-1133, no gene assigned.
- Catechol [extracellular] <-> Catechol [cytosol]. catechol transport via diffusion (extracellular to periplasm), no gene assigned.
- fructoselysine [extracellular] <-> fructoselysine [cytosol]. fructoselysine transporter via diffusion (extracellular), no gene assigned.
- 3-Methyl-2-oxobutanoate [extracellular] <-> 3-Methyl-2-oxobutanoate [cytosol]. 3-methyl-2-oxobutanoate transport, diffusion, mitochondrial, no gene assigned.
- Ca2+ [extracellular] <-> Ca2+ [cytosol]. calcium (Ca+2) transport via diffusion (extracellular to periplasm), no gene assigned.
- Mg [extracellular] + 2 H+ [extracellular] <-> 2 H+ [cytosol] + Mg [cytosol]. magnesium (Mg+2) transport in/out via proton antiport (periplasm), no gene assigned.
- tetracosanoate [extracellular] <-> tetracosanoate [cytosol]. fatty acid peroxisomal transport, no gene assigned.
- L-ala-L-leu [extracellular] <-> L-ala-L-leu [cytosol]. Dipeptide transport (ala-leu), no gene assigned.
- Selenocysteine [extracellular] <-> Selenocysteine [cytosol]. TRANS-RXN0-480.cp, no gene assigned.
- Mn2+ [extracellular] <-> Mn2+ [cytosol]. manganese transport in via permease (no H+), no gene assigned.
- Sulfate [extracellular] + 2 Na+ [extracellular] <-> Sulfate [cytosol] + 2 Na+ [cytosol]. sulfate transport via sodium symport, no gene assigned.
- Sphinganine 1-phosphate [extracellular] <-> Sphinganine 1-phosphate [cytosol]. sphinganine 1-phosphate endoplasmic reticular transport, no gene assigned.
- Dethiobiotin [extracellular] <-> Dethiobiotin [cytosol]. Transport of dethiobiotin, mitochondrial, no gene assigned.
- FADH2 [extracellular] <-> FADH2 [cytosol]. Intracellular_FADH2_transport, no gene assigned.
- Oxaloacetate [extracellular] + Citrate [extracellular] <-> Citrate [cytosol] + Oxaloacetate [cytosol]. Dicarboxylate/tricarboxylate carrier (oaa:cit), no gene assigned.
- 2 Cl- [extracellular] + H+ [extracellular] <-> H+ [cytosol] + 2 Cl- [cytosol]. Chloride/Proton Antiport, no gene assigned.
- O2 [extracellular] <-> O2 [cytosol]. oxygen transport via diffusion (extracellular to periplasm), no gene assigned.
- L-alanine-D-glutamate-meso-2,6-diaminoheptanedioate-D-alanine [extracellular] <-> L-alanine-D-glutamate-meso-2,6-diaminoheptanedioate-D-alanine [cytosol]. LalaDgluMdapDala (pentapeptide) transport via diffusion (extracellular to periplasm), no gene assigned.
- Ala-Ala [extracellular] <-> Ala-Ala [cytosol]. Trans-Rxnbwi-115486.Ce.Maizeexp.D-Ala-D-Ala_D-Ala-D-Ala, no gene assigned.
- TPP [extracellular] <-> TPP [cytosol]. Mitochondrial thiamine pyrophosphate carrier 1, no gene assigned.
- L-ala-L-his [extracellular] <-> L-ala-L-his [cytosol]. Dipeptide transport (ala-his), no gene assigned.
- UDP-N-acetylglucosamine [extracellular] <-> UDP-N-acetylglucosamine [cytosol]. UDP-N-acetyl-D-glucosamine transport via diffusion (extracellular to periplasm), no gene assigned.
- 5-Methyltetrahydrofolate [extracellular] <-> 5-Methyltetrahydrofolate [cytosol]. 5-Methyltetrahydrofolate mitochondrial transport via diffusion, no gene assigned.
- Selenite [extracellular] + H2O [extracellular] + ATP [cytosol] <-> ADP [cytosol] + Phosphate [cytosol] + H+ [cytosol] + Selenite [cytosol]. TRANS-RXN0-479.cp, no gene assigned.
- L-met-L-ala [extracellular] <-> L-met-L-ala [cytosol]. Dipeptide transport (met-ala), no gene assigned.
- Malonyl-CoA [extracellular] <-> Malonyl-CoA [cytosol]. -, no gene assigned.
- Supraene [extracellular] <-> Supraene [cytosol]. squalene endoplamic reticular transport, no gene assigned.
- L-ala-L-gln [extracellular] <-> L-ala-L-gln [cytosol]. Dipeptide transport (ala-gln), no gene assigned.
- 2 L-Serine [extracellular] + 2 H+ [extracellular] <-> 2 L-Serine [cytosol] + 2 H+ [cytosol]. Cotransport of L-serine and H+, no gene assigned.
- 2 Glycine [extracellular] + 2 H+ [extracellular] <-> 2 Glycine [cytosol] + 2 H+ [cytosol]. Cotransport of L-glycine and H+, no gene assigned.
- L-Lysine [extracellular] + H2O [extracellular] + ATP [cytosol] -> ADP [cytosol] + Phosphate [cytosol] + L-Lysine [cytosol] + H+ [cytosol]. Atp Phosphohydrolase (Polar-Amino-Acid-Importing) (EC 3.6.3.21), no gene assigned.
- H+ [extracellular] + L-Threonine [extracellular] <-> H+ [cytosol] + L-Threonine [cytosol]. Trans-Rxnbwi-115637.Ce.Maizeexp.Thr_Thr, no gene assigned.
- H2O [extracellular] + ATP [cytosol] + L-Asparagine [extracellular] -> ADP [cytosol] + Phosphate [cytosol] + H+ [cytosol] + L-Asparagine [cytosol]. L-asparagine transport via ABC system (periplasm) (EC 3.6.3.21), no gene assigned.
- H2O [extracellular] + ATP [cytosol] + L-Tryptophan [extracellular] -> ADP [cytosol] + Phosphate [cytosol] + L-Tryptophan [cytosol] + H+ [cytosol]. Nonpolar-Amino-Acid-Transporting Atpase (EC 3.6.3.22), no gene assigned.
- 2 L-Phenylalanine [extracellular] + 2 H+ [extracellular] <-> 2 L-Phenylalanine [cytosol] + 2 H+ [cytosol]. Cotransport of L-phenylalanine and H+, no gene assigned.
- 2 L-Alanine [extracellular] + 2 H+ [extracellular] <-> 2 L-Alanine [cytosol] + 2 H+ [cytosol]. Cotransport of L-alanine and H+, no gene assigned.
- L-Arginine [extracellular] + L-Glutamine [extracellular] <-> L-Arginine [cytosol] + L-Glutamine [cytosol]. sodium independent glutamine/arginine exchange, no gene assigned.
- L-Glutamate [extracellular] + L-Proline [extracellular] <-> L-Glutamate [cytosol] + L-Proline [cytosol]. -, no gene assigned.
- L-Glutamate [extracellular] + L-Aspartate [extracellular] <-> L-Glutamate [cytosol] + L-Aspartate [cytosol]. aspartate-glutamate peroxisomal shuttle, no gene assigned.
- L-Valine [extracellular] + H2O [extracellular] + ATP [cytosol] -> ADP [cytosol] + Phosphate [cytosol] + H+ [cytosol] + L-Valine [cytosol]. Nonpolar-Amino-Acid-Transporting Atpase (EC 3.6.3.22), no gene assigned.
- H2O [extracellular] + ATP [cytosol] + L-Tyrosine [extracellular] -> ADP [cytosol] + Phosphate [cytosol] + H+ [cytosol] + L-Tyrosine [cytosol]. ATP phosphohydrolase (polar-amino-acid-importing) (EC 3.6.3.21), no gene assigned.
- 2 H+ [extracellular] + 2 L-Histidine [extracellular] <-> 2 H+ [cytosol] + 2 L-Histidine [cytosol]. Cotransport of L-histidine and H+, no gene assigned.
- 2 H+ [extracellular] + 2 L-Leucine [extracellular] <-> 2 H+ [cytosol] + 2 L-Leucine [cytosol]. Cotransport of L-leucine and H+, no gene assigned.
- 2 H+ [extracellular] + 2 L-Cysteine [extracellular] <-> 2 H+ [cytosol] + 2 L-Cysteine [cytosol]. Cotransport of L-cysteine and H+, no gene assigned.
- H+ [extracellular] + L-Isoleucine [extracellular] <-> H+ [cytosol] + L-Isoleucine [cytosol]. Trans-Rxnbwi-115637.Ce.Maizeexp.Ile_Ile, no gene assigned.
- D-Glucose [extracellular] + Phosphoenolpyruvate [cytosol] -> Pyruvate [cytosol] + D-glucose-6-phosphate [cytosol]. D-Glucose Transport Via Pep:Pyr Pts, no gene assigned.
- 2 L-Methionine [extracellular] + 2 H+ [extracellular] <-> 2 L-Methionine [cytosol] + 2 H+ [cytosol]. Cotransport of L-methionine and H+, no gene assigned.